Path2Models BMID000000140385: Carbon fixation in photosynthetic organisms
Organism: Anaeromyxobacter dehalogenans (strain 2CP-1 / ATCC BAA-258)
21 reactions and 37 genes.
The model assigns no subsystems; reactions are grouped by the KEGG pathway of their KEGG reaction, so a group may be only a fragment of its pathway. Arrows are two-way because the pipeline did not curate directions.

- D-fructofuranose 1,6-bisphosphate(4-) <-> D-glyceraldehyde 3-phosphate + glycerone phosphate in the intracellular. D-fructose-1,6-bisphosphate D-glyceraldehyde-3-phosphate-lyase (glycerone-phosphate-forming) (EC 4.1.2.13), encoded by A2cp1_1441 or MetaCyc_GH35_1457_MONOMER. KEGG R01068, R01070.
- H(+) + NADH(2-) + 3-phosphonato-D-glyceroyl phosphate(4-) <-> D-glyceraldehyde 3-phosphate + NAD(+) + phosphate in the intracellular. D-glyceraldehyde-3-phosphate:NAD+ oxidoreductase (phosphorylating) (EC 1.2.1.12, 1.2.1.13, 1.2.1.59), encoded by A2cp1_2425 or MetaCyc_GH35_2455_MONOMER. KEGG R01061.
- glycerone phosphate <-> D-glyceraldehyde 3-phosphate in the intracellular. D-glyceraldehyde-3-phosphate aldose-ketose-isomerase (EC 5.3.1.1), encoded by A2cp1_2423 or MetaCyc_GH35_2453_MONOMER. KEGG R01015.
- sedoheptulose 7-phosphate(2-) + D-glyceraldehyde 3-phosphate <-> D-xylulose 5-phosphate(2-) + D-ribose 5-phosphate in the intracellular. Sedoheptulose-7-phosphate:D-glyceraldehyde-3-phosphate glycolaldehyde transferase (EC 2.2.1.1), encoded by A2cp1_0311 or MetaCyc_GH35_313_MONOMER or MetaCyc_GH35_2125_MONOMER. KEGG R01641.
- D-ribulose 5-phosphate(2-) <-> D-ribose 5-phosphate in the intracellular. D-ribose-5-phosphate aldose-ketose-isomerase (EC 5.3.1.20, 5.3.1.6), encoded by A2cp1_2929 or MetaCyc_GH35_2968_MONOMER. KEGG R01056.
- D-xylulose 5-phosphate(2-) <-> D-ribulose 5-phosphate(2-) in the intracellular. D-Ribulose-5-phosphate 3-epimerase (EC 5.1.3.1), encoded by A2cp1_4115 or MetaCyc_GH35_4171_MONOMER. KEGG R01529.
- D-xylulose 5-phosphate(2-) + D-erythrose 4-phosphate(2-) <-> D-glyceraldehyde 3-phosphate + beta-D-fructofuranose 6-phosphate(2-) in the intracellular. D-Fructose 6-phosphate:D-glyceraldehyde-3-phosphate glycolaldehyde transferase (EC 2.2.1.1), encoded by A2cp1_0311 or MetaCyc_GH35_313_MONOMER or MetaCyc_GH35_2125_MONOMER. KEGG R01067, R01830.
- H(+) + 3-phosphonato-D-glyceroyl phosphate(4-) + NADPH <-> NADP(+) + D-glyceraldehyde 3-phosphate + phosphate in the intracellular. D-glyceraldehyde-3-phosphate:NADP+ oxidoreductase (phosphorylating) (EC 1.2.1.13, 1.2.1.59), encoded by A2cp1_2425. KEGG R01063.
- H2O + acetyl phosphate(2-) + D-glyceraldehyde 3-phosphate <-> D-xylulose 5-phosphate(2-) + phosphate in the intracellular. D-Xylulose 5-phosphate D-glyceraldehyde-3-phosphate-lyase (adding phosphate; acetyl-phosphate-forming) (EC 4.1.2.22, 4.1.2.9), encoded by MetaCyc_GH35_3351_MONOMER. KEGG R01621.
- CO(2) + pyruvate + NADPH <-> NADP(+) + (S)-malate in the intracellular. (S)-Malate:NADP+ oxidoreductase(oxaloacetate-decarboxylating) (EC 1.1.1.38, 1.1.1.39, 1.1.1.40, 4.1.1.3), encoded by A2cp1_4071 or MetaCyc_GH35_1740_MONOMER or MetaCyc_GH35_2345_MONOMER or MetaCyc_GH35_4127_MONOMER. KEGG R00216.
- H(+) + NADH(2-) + oxaloacetate <-> NAD(+) + (S)-malate in the intracellular. (S)-malate:NAD+ oxidoreductase (EC 1.1.1.299, 1.1.1.37, 1.1.1.38), encoded by A2cp1_1722 or A2cp1_2322 or MetaCyc_GH35_1632_MONOMER or MetaCyc_GH35_3370_MONOMER. KEGG R00342.
- NAD(+) + (S)-malate <-> NADH(2-) + CO(2) + pyruvate in the intracellular. (S)-malate:NAD+ oxidoreductase (decarboxylating) (EC 1.1.1.38, 1.1.1.39, 1.1.1.40, 4.1.1.3), encoded by A2cp1_4071 or MetaCyc_GH35_1740_MONOMER or MetaCyc_GH35_2345_MONOMER. KEGG R00214.
- CO(2) + ADP + phosphoenolpyruvate <-> ATP + oxaloacetate in the intracellular. ATP:oxaloacetate carboxy-lyase (transphosphorylating;phosphoenolpyruvate-forming) (EC 4.1.1.49), encoded by A2cp1_3817. KEGG R00341.
- oxaloacetate + L-glutamate <-> 2-oxoglutarate + L-aspartate(1-) in the intracellular. L-Aspartate:2-oxoglutarate aminotransferase (EC 2.6.1.1), encoded by A2cp1_0562 or A2cp1_1633 or A2cp1_2206 or MetaCyc_GH35_564_MONOMER. KEGG R00355.
- pyruvate + L-glutamate <-> 2-oxoglutarate + L-alanine zwitterion in the intracellular. L-Alanine:2-oxoglutarate aminotransferase (EC 2.6.1.2), encoded by A2cp1_1847 or A2cp1_3194. KEGG R00258.
- H(+) + oxaloacetate + phosphate <-> CO(2) + H2O + phosphoenolpyruvate in the intracellular. phosphate:oxaloacetate carboxy-lyase (adding phosphate;phosphoenolpyruvate-forming) (EC 4.1.1.31), encoded by A2cp1_3817. KEGG R00345.
- pyruvate + ATP + phosphate <-> H(+) + diphosphate(3-) + AMP + phosphoenolpyruvate in the intracellular. ATP:pyruvate,phosphate phosphotransferase (EC 2.7.9.1), encoded by A2cp1_4187 or MetaCyc_GH35_3199_MONOMER or MetaCyc_GH35_4243_MONOMER. KEGG R00206.
- H(+) + oxaloacetate + NADPH <-> NADP(+) + (S)-malate in the intracellular. (S)-malate:NADP+ oxidoreductase (EC 1.1.1.299, 1.1.1.82), encoded by A2cp1_1722 or A2cp1_2322 or MetaCyc_GH35_1740_MONOMER or MetaCyc_GH35_2345_MONOMER. KEGG R00343.
- H2O + D-fructofuranose 1,6-bisphosphate(4-) <-> beta-D-fructofuranose 6-phosphate(2-) + phosphate in the intracellular. D-Fructose-1,6-bisphosphate 1-phosphohydrolase (EC 3.1.3.11), encoded by A2cp1_2308 or A2cp1_1871 or MetaCyc_GH35_2331_MONOMER. KEGG R00762, R04780.
- D-erythrose 4-phosphate(2-) + glycerone phosphate <-> sedoheptulose 1,7-bisphosphate(4-) in the intracellular. Sedoheptulose 1,7-bisphosphate D-glyceraldehyde-3-phosphate-lyase (EC 4.1.2.-, 4.1.2.13), encoded by A2cp1_1441. KEGG R01829.
- 3-phosphonato-D-glyceroyl phosphate(4-) + ADP <-> 3-phospho-D-glycerate + ATP in the intracellular. ATP:3-phospho-D-glycerate 1-phosphotransferase (EC 2.7.2.3), encoded by A2cp1_2424 or MetaCyc_GH35_2454_MONOMER. KEGG R01512.